A KEGG organism pathway
Organism: Mannheimia haemolytica 89010807N lktA- (Prokaryotes > Bacteria > other Gammaproteobacteria > Mannheimia)
Derived from the reference map by orthology, which does not show that the pathway is active here.

Reactions:
  L-Formylkynurenine => L-Kynurenine. L-Formylkynurenine + H2O <=> Formate + L-Kynurenine (R01959, EC 3.5.1.9). Catalysed by arylformamidase: VK67_13255.
  3-Hydroxyanthranilate => Cinnavalininate. 2 3-Hydroxyanthranilate + 4 Oxygen <=> Cinnavalininate + 2 Superoxide + 2 Hydrogen peroxide + 2 H+ (R02670, EC 1.11.1.6). Catalysed by catalase: VK67_01740.
  Formylanthranilate => Anthranilate. Formylanthranilate + H2O <=> Formate + Anthranilate (R00988, EC 3.5.1.9). Catalysed by arylformamidase: VK67_13255.
  2-Oxoadipate => Glutaryl-CoA. 2-Oxoadipate + CoA + NAD+ <=> Glutaryl-CoA + CO2 + NADH + H+ (R01933, EC 1.2.1.-). Catalysed by dihydrolipoyl dehydrogenase: VK67_07835; 2-oxoglutarate dehydrogenase E2 component (dihydrolipoamide succinyltransferase): VK67_06065.
  5-Hydroxy-N-formylkynurenine => 5-Hydroxykynurenine. 5-Hydroxy-N-formylkynurenine + H2O <=> 5-Hydroxykynurenine + Formate (R04911, EC 3.5.1.9). Catalysed by arylformamidase: VK67_13255.

The pathway described above: Tryptophan metabolism - Mannheimia haemolytica 89010807N lktA-
KEGG pathway mhay00380
Class: Metabolism > Amino acid metabolism
